Phosphatidylcholine Biosynthesis PC(20:3(8Z,11Z,14Z)/18:4(6Z,9Z,12Z,15Z)) (PW132757)

Organism: Mus musculus
Category: Metabolic
Propagated by homology from PW015561

Description:
Phosphatidylcholines (PC) are a class of phospholipids that incorporate a phosphocholine headgroup into a diacylglycerol backbone. They are the most abundant phospholipid in eukaryotic cell membranes and has both structural and signalling roles. In eukaryotes, there exist two phosphatidylcholine biosynthesis pathways: the Kennedy pathway and the methylation pathway. The Kennedy pathway begins with the direct phosphorylation of free choline into phosphocholine followed by conversion into CDP-choline and subsequently phosphatidylcholine. It is the major synthesis route in animals. The methylation pathway involves the 3 successive methylations of phosphatidylethanolamine to form phosphatidylcholine. The first reaction of the Kennedy pathway involves the cytosol-localized enzyme choline/ethanolamine kinase catalyzing the conversion of choline into phosphocholine. Second, choline-phosphate cytidylyltransferase, localized to the endoplasmic reticulum membrane, catalyzes the conversion of phosphocholine to CDP-choline. Last, choline/ethanolaminephosphotransferase catalyzes phosphatidylcholine biosynthesis from CDP-choline. It requires either magnesium or manganese ions as cofactors. A parallel Kennedy pathway forms phosphatidylethanolamine from ethanolamine - the only difference being a different enzyme, ethanolamine-phosphate cytidylyltransferase, catalyzing the second step. Phosphatidylethanolamine is also synthesized from phosphatidylserine in the mitochondrial membrane by phosphatidylserine decarboxylase. Phosphatidylethanolamine funnels into the methylation pathway in which phosphatidylethanolamine N-methyltransferase (PEMT) then catalyzes three sequential N-methylation steps to convert phosphatidylethanolamine to phosphatidylcholine. PEMT uses S-adenosyl-L-methionine as a methyl donor.

Proteins:
Ethanolamine-phosphate cytidylyltransferase (Pcyt2, Q922E4); Phosphatidylethanolamine N-methyltransferase (Pemt, Q61907); Phosphatidylethanolamine N-methyltransferase (Pemt, Q8R0I1); Choline-phosphate cytidylyltransferase; Choline/ethanolamine kinase; Choline/EthanolaminePhosphoTransferase

Genes in the diagram:
Chka, Cept1

Metabolites:
Adenosine diphosphate; Adenosine triphosphate; Carbon dioxide; CDP-Choline; CDP-ethanolamine; Choline; Cytidine monophosphate; Cytidine triphosphate; DG(20:3(8Z,11Z,14Z)/18:4(6Z,9Z,12Z,15Z)/0:0); Ethanolamine; Hydrogen Ion; O-Phosphoethanolamine; PC(20:3(8Z,11Z,14Z)/18:4(6Z,9Z,12Z,15Z)); PE(20:3(8Z,11Z,14Z)/18:4(6Z,9Z,12Z,15Z)); PE-NMe(20:3(8Z,11Z,14Z)/18:4(6Z,9Z,12Z,15Z)); PE-NMe2(20:3(8Z,11Z,14Z)/18:4(6Z,9Z,12Z,15Z)); Phosphorylcholine; PS(20:3(8Z,11Z,14Z)/18:4(6Z,9Z,12Z,15Z)); Pyrophosphate; S-Adenosylhomocysteine; S-Adenosylmethionine

Reactions among these elements:
1. Ethanolamine + Adenosine triphosphate => O-Phosphoethanolamine + Adenosine diphosphate + Hydrogen Ion; catalyst: Choline/ethanolamine kinase (Chka)
2. Cytidine triphosphate + O-Phosphoethanolamine => Pyrophosphate + CDP-ethanolamine; catalyst: Ethanolamine-phosphate cytidylyltransferase (Pcyt2)
3. CDP-ethanolamine + DG(20:3(8Z,11Z,14Z)/18:4(6Z,9Z,12Z,15Z)/0:0) => Cytidine monophosphate + PE(20:3(8Z,11Z,14Z)/18:4(6Z,9Z,12Z,15Z)); catalyst: Choline/ethanolaminephosphotransferase
4. S-Adenosylmethionine + PE(20:3(8Z,11Z,14Z)/18:4(6Z,9Z,12Z,15Z)) => S-Adenosylhomocysteine + PE-NMe(20:3(8Z,11Z,14Z)/18:4(6Z,9Z,12Z,15Z)); catalyst: Phosphatidylethanolamine N-methyltransferase
5. PE-NMe(20:3(8Z,11Z,14Z)/18:4(6Z,9Z,12Z,15Z)) + S-Adenosylmethionine => PE-NMe2(20:3(8Z,11Z,14Z)/18:4(6Z,9Z,12Z,15Z)) + S-Adenosylhomocysteine; catalyst: Phosphatidylethanolamine N-methyltransferase
6. S-Adenosylmethionine + PE-NMe2(20:3(8Z,11Z,14Z)/18:4(6Z,9Z,12Z,15Z)) => S-Adenosylhomocysteine + PC(20:3(8Z,11Z,14Z)/18:4(6Z,9Z,12Z,15Z)); catalyst: Phosphatidylethanolamine N-methyltransferase
7. Choline + Adenosine triphosphate => Phosphorylcholine + Adenosine diphosphate; catalyst: Choline/ethanolamine kinase (Chka)
8. Phosphorylcholine + Cytidine triphosphate + Hydrogen Ion => CDP-Choline + Pyrophosphate; catalyst: Choline-phosphate cytidylyltransferase (Pcyt1a)
9. CDP-Choline + DG(20:3(8Z,11Z,14Z)/18:4(6Z,9Z,12Z,15Z)/0:0) => Cytidine monophosphate + Hydrogen Ion + PC(20:3(8Z,11Z,14Z)/18:4(6Z,9Z,12Z,15Z)); catalyst: Choline/ethanolaminephosphotransferase
10. PS(20:3(8Z,11Z,14Z)/18:4(6Z,9Z,12Z,15Z)) => PE(20:3(8Z,11Z,14Z)/18:4(6Z,9Z,12Z,15Z)) + Carbon dioxide; catalyst: Phosphatidylserine decarboxylase